L-homoserine biosynthesis in an organism or community that the file does not name
Subsystem of bin_006 (David-Lee86/min-com-choc), a genome-scale metabolic model of an organism or community that the file does not name. It holds 3 reactions and 8 genes.

reaction | equation | compartment | EC | gene rule | PMID
ATP:L-aspartate 4-phosphotransferase | L-aspartate + ATP -> L-aspartyl-4-phosphate + ADP | cytosol | - | (bin_006_contig45_72509_72832_+) or (bin_006_contig45_73652_74944_+) or (bin_006_contig64_254963_256483_+) or (bin_006_contig45_72804_73661_+) or (bin_006_contig64_24715_26070_-) or (bin_006_contig64_254022_254903_+) | -
L-Aspartate-4-semialdehyde:NADP+ oxidoreductase (phosphorylating) | L-aspartate 4-semialdehyde + phosphate + NADP+ <-> L-aspartyl-4-phosphate + NADPH + H+ | cytosol | - | (bin_006_contig59_151711_152739_+) or (bin_006_contig43_71634_72641_-) | -
L-Homoserine:NAD+ oxidoreductase | L-aspartate 4-semialdehyde + NAD(P)H + H+ -> L-homoserine + NAD(P)+ | cytosol | - | (bin_006_contig45_72509_72832_+) or (bin_006_contig45_73652_74944_+) or (bin_006_contig64_254963_256483_+) or (bin_006_contig45_72804_73661_+) or (bin_006_contig64_254022_254903_+) | -